Path2Models BMID000000140242: Propanoate metabolism
Organism: Treponema primitia (strain ATCC BAA-887 / DSM 12427 / ZAS-2)
11 reactions and 12 genes.
The model assigns no subsystems; reactions are grouped by the KEGG pathway of their KEGG reaction, so a group may be only a fragment of its pathway. Arrows are two-way because the pipeline did not curate directions.

1. Acetyl-CoA:carbon-dioxide ligase (ADP-forming), EC 6.4.1.2
   H(+) + malonyl-CoA(5-) + ADP + phosphate <=> acetyl-CoA(4-) + ATP + bicarbonate  (intracellular)
   Genes: TREPR_0988 or TREPR_0989 or TREPR_1268 or TREPR_1269 or TREPR_1270 or TREPR_1271

2. 3-Oxopropanoate:NADP+ oxidoreductase (decarboxylating, CoA-acetylating), EC 1.2.1.-, 1.2.1.18
   CO(2) + acetyl-CoA(4-) + NADPH <=> CoA + 3-oxopropanoate + NADP(+)  (intracellular)
   Genes: MetaCyc_GH5L_3571_MONOMER

3. beta-alanine:2-oxoglutarate aminotransferase, EC 2.6.1.19, 2.6.1.55
   3-oxopropanoate + L-glutamate <=> beta-alanine zwitterion + 2-oxoglutarate  (intracellular)
   Genes: TREPR_0423

4. L-Alanine:3-oxopropanoate aminotransferase, EC 2.6.1.18
   3-oxopropanoate + L-alanine zwitterion <=> beta-alanine zwitterion + pyruvate  (intracellular)
   Genes: TREPR_0423

5. 3-hydroxypropanoate:NAD+ oxidoreductase, EC 1.1.1.59
   H(+) + NADH(2-) + 3-oxopropanoate <=> NAD(+) + 3-hydroxypropanoate  (intracellular)

6. Propane-1,3-diol:NAD+ 1-oxidoreductase, EC 1.1.1.1, 1.1.1.202
   H(+) + NADH(2-) + propanal <=> propan-1-ol + NAD(+)  (intracellular)

7. 3-Oxopropanoate:NAD+ oxidoreductase (decarboxylating, CoA-acetylating), EC 1.2.1.-, 1.2.1.18, 1.2.1.27
   CoA + 3-oxopropanoate + NAD(+) <=> NADH(2-) + CO(2) + acetyl-CoA(4-)  (intracellular)

8. ATP:propanoate adenylyltransferase, EC 2.8.3.1, 6.2.1.1, 6.2.1.17
   H(+) + ATP + propionate <=> diphosphate(3-) + propanoyl-AMP(1-)  (intracellular)
   Genes: TREPR_0157 or TREPR_1800

9. Propionyladenylate:CoA propionyltransferase, EC 6.2.1.1, 6.2.1.17
   H(+) + AMP + propionyl-CoA(4-) <=> CoA + propanoyl-AMP(1-)  (intracellular)
   Genes: TREPR_0157 or TREPR_1800

10. ATP:propanoate phosphotransferase, EC 2.7.2.1, 2.7.2.15
   ATP + propionate <=> propanoyl phosphate + ADP  (intracellular)
   Genes: TREPR_1176

11. propanoyl-CoA:phosphate propanoyltransferase, EC 2.3.1.8, 2.3.1.n10
   CoA + propanoyl phosphate <=> propionyl-CoA(4-) + phosphate  (intracellular)
   Genes: TREPR_1841

Genes: TREPR_0423, TREPR_0988, TREPR_0989, TREPR_1268, TREPR_1269, TREPR_1270, TREPR_1271, TREPR_1841, TREPR_0157, TREPR_1800, TREPR_1176, MetaCyc_GH5L_3571_MONOMER